Biotin metabolism in Clostridium botulinum (strain 657 / Type Ba4)
Subsystem of Path2Models BMID000000140868, a genome-scale metabolic model of Clostridium botulinum (strain 657 / Type Ba4). It holds 11 reactions and 10 genes.
The model assigns no subsystems; reactions are grouped by the KEGG pathway of their KEGG reaction, so a group may be only a fragment of its pathway. Arrows are two-way because the pipeline did not curate directions.

- H(+) + AMP + Holo-[carboxylase] <-> biotinyl-5'-AMP + Apo-[carboxylase] in the intracellular. Biotinyl-5'-AMP:apo-[carboxylase] ligase (AMP-forming) (EC 6.3.4.10, 6.3.4.11, 6.3.4.15, 6.3.4.9), encoded by CLJ_B1166.
- H(+) + ATP + biotin <-> diphosphate(3-) + biotinyl-5'-AMP in the intracellular. biotin:CoA ligase (AMP-forming) (EC 6.2.1.11, 6.3.4.10, 6.3.4.11, 6.3.4.15, 6.3.4.9), encoded by CLJ_B1166.
- 2 H(+) + dethiobiotin(1-) + 2 S-adenosyl-L-methionine + 2 e(-) + a sulfur acceptor <-> biotin + 2 5'-deoxyadenosine + 2 L-methionine zwitterion in the intracellular. dethiobiotin:sulfur sulfurtransferase (EC 2.8.1.6), encoded by CLJ_B2472 or CLJ_B3911.
- 3 H(+) + dethiobiotin(1-) + ADP + phosphate <-> 7,8-diaminononanoate cation + CO(2) + ATP in the intracellular. 7,8-Diaminononanoate:carbon-dioxide cyclo-ligase (EC 6.3.3.3), encoded by CLJ_B2471 or MetaCyc_GCP3_2440_MONOMER.
- CO(2) + holo-[acyl-carrier protein] + 3-Ketopimeloyl-[acp] methyl ester <-> carboxyacetyl-[acyl-carrier protein] + Glutaryl-[acp] methyl ester in the intracellular. glutaryl-[acp]-methyl-ester:malonyl-[acyl-carrier protein] C-acyltransferase (decarboxylating) (EC 2.3.1.179, 2.3.1.41), encoded by CLJ_B3928.
- CO(2) + holo-[acyl-carrier protein] + 3-Ketoglutaryl-[acp] methyl ester <-> carboxyacetyl-[acyl-carrier protein] + Malonyl-[acp] methyl ester in the intracellular. malonyl-[acyl-carrier protein]-methyl-ester:malonyl-[acyl-carrier protein] C-acyltransferase (EC 2.3.1.179, 2.3.1.41), encoded by CLJ_B3928.
- 8-amino-7-oxononanoic acid zwitterion + S-adenosyl-L-methionine <-> 7,8-diaminononanoate cation + S-adenosyl-4-methylthio-2-oxobutanoate in the intracellular. S-Adenosyl-L-methionine:8-amino-7-oxononanoate aminotransferase (EC 2.6.1.62), encoded by MetaCyc_GCP3_2441_MONOMER.
- H(+) + NADPH + 3-Ketoglutaryl-[acp] methyl ester <-> NADP(+) + 3-Hydroxyglutaryl-[acp] methyl ester in the intracellular. 3-hydroxyglutaryl-[acp]-methyl-ester:NADP+ oxidoreductase (EC 1.1.1.100), encoded by CLJ_B0579 or CLJ_B3929.
- H2O + Enoylglutaryl-[acp] methyl ester <-> 3-Hydroxyglutaryl-[acp] methyl ester in the intracellular. 3-hydroxyglutaryl-[acp]-methyl-ester hydro-lyase (EC 4.2.1.59), encoded by CLJ_B3926.
- H(+) + NADPH + 3-Ketopimeloyl-[acp] methyl ester <-> NADP(+) + 3-Hydroxypimeloyl-[acp] methyl ester in the intracellular. 3-hydroxypimeloyl-[acp]-methyl-ester:NADP+ oxidoreductase (EC 1.1.1.100), encoded by CLJ_B0579 or CLJ_B3929.
- H2O + Enoylpimeloyl-[acp] methyl ester <-> 3-Hydroxypimeloyl-[acp] methyl ester in the intracellular. 3-hydroxypimeloyl-[acp]-methyl-ester hydro-lyase (EC 4.2.1.59), encoded by CLJ_B3926.

Genes: CLJ_B1166, CLJ_B2472, CLJ_B3911, CLJ_B2471, MetaCyc_GCP3_2440_MONOMER, CLJ_B0579, CLJ_B3929, CLJ_B3926, CLJ_B3928, MetaCyc_GCP3_2441_MONOMER